L-phenylalanine biosynthesis I in an organism or community that the file does not name
Subsystem of agita_genomic (mishakula-group/Dechloromonas_agitata_GSM), a genome-scale metabolic model of an organism or community that the file does not name. It holds 14 reactions and 2 genes.

reaction | equation | compartment | EC | gene rule | PMID
AROH: L-arogenate hydro-lyase (decarboxylating; L-phenylalanine-forming) | H+-c0 + Pretyrosine-c0 → H2O-c0 + CO2-c0 + L-Phenylalanine-c0 | cytosol | 4.2.1.51 | NZ_KI912532_1_3332689_3331628 | -
rxn00493_c0: L-Phenylalanine:2-oxoglutarate aminotransferase | 2-Oxoglutarate-c0 + L-Phenylalanine-c0 ⇌ L-Glutamate-c0 + Phenylpyruvate-c0 | cytosol | 2.6.1.57 | NZ_KI912532_1_2686672_2685488 | -
ASPATh: L-Aspartate:2-oxoglutarate aminotransferase | 2-Oxoglutarate-c0 + L-Aspartate-c0 ⇌ L-Glutamate-c0 + Oxaloacetate-c0 | cytosol | 2.6.1.1, 2.6.1.57, 2.6.1.27 | NZ_KI912532_1_2686672_2685488 | -
TRPTA: L-Tryptophan:2-oxoglutarate aminotransferase | 2-Oxoglutarate-c0 + L-Tryptophan-c0 ⇌ L-Glutamate-c0 + Indolepyruvate-c0 | cytosol | 2.6.1.1, 2.6.1.57, 2.6.1.27 | NZ_KI912532_1_2686672_2685488 | -
TYRTA: L-tyrosine:2-oxoglutarate aminotransferase | 2-Oxoglutarate-c0 + L-Tyrosine-c0 ⇌ L-Glutamate-c0 + p-hydroxyphenylpyruvate-c0 | cytosol | 2.6.1.57 | NZ_KI912532_1_2686672_2685488 | -
CYSAT: L-Cysteine:2-oxoglutarate aminotransferase | 2-Oxoglutarate-c0 + L-Cysteine-c0 ⇌ L-Glutamate-c0 + Mercaptopyruvate-c0 | cytosol | 2.6.1.1, 2.6.1.57, 2.6.1.27 | NZ_KI912532_1_2686672_2685488 | -
AATC: L-cysteate:2-oxoglutarate aminotransferase | 2-Oxoglutarate-c0 + L-Cysteate-c0 ⇌ L-Glutamate-c0 + 3-Sulfopyruvate-c0 | cytosol | 2.6.1.1, 2.6.1.57, 2.6.1.27 | NZ_KI912532_1_2686672_2685488 | -
rxn01906_c0: 3-Sulfino-L-alanine:2-oxoglutarate aminotransferase | 2-Oxoglutarate-c0 + 3-Sulfinoalanine-c0 ⇌ L-Glutamate-c0 + 3-Sulfinopyruvate | cytosol | 2.6.1.1, 2.6.1.57, 2.6.1.27 | NZ_KI912532_1_2686672_2685488 | -
rxn01947_c0: 5-Hydroxy-L-tryptophan:2-oxoglutarate aminotransferase | 2-Oxoglutarate-c0 + 5-Hydroxy-L-tryptophan ⇌ L-Glutamate-c0 + 5-Hydroxyindolepyruvate | cytosol | 2.6.1.1, 2.6.1.57, 2.6.1.27 | NZ_KI912532_1_2686672_2685488 | -
ARAT: R07396 | L-Glutamate-c0 + 4-methylthio 2-oxobutyrate-c0 ⇌ 2-Oxoglutarate-c0 + L-Methionine-c0 | cytosol | 2.6.1.57 | NZ_KI912532_1_2686672_2685488 | -
rxn15507_c0: L-erythro-4-Hydroxyglutamate:2-oxoglutarate aminotransferase | 2-Oxoglutarate-c0 + L-erythro-4-Hydroxyglutamate-c0 ⇌ L-Glutamate-c0 + (2R)-2-hydroxy-4-oxopentanedioate | cytosol | 2.6.1.1, 2.6.1.57, 2.6.1.27 | NZ_KI912532_1_2686672_2685488 | -
rxn01270_c0: L-arogenate:2-oxoglutarate aminotransferase | Oxaloacetate-c0 + Pretyrosine-c0 ⇌ L-Aspartate-c0 + Prephenate-c0 | cytosol | 2.6.1.57 | NZ_KI912532_1_2686672_2685488 | -
rxn01000_c0: prephenate hydro-lyase (decarboxylating; phenylpyruvate-forming) | H+-c0 + Prephenate-c0 → H2O-c0 + CO2-c0 + Phenylpyruvate-c0 | cytosol | 4.2.1.51 | NZ_KI912532_1_3332689_3331628 | -
CHORM: Chorismate pyruvatemutase | Chorismate-c0 → Prephenate-c0 | cytosol | 5.4.99.5 | NZ_KI912532_1_3332689_3331628 | -

Genes: NZ_KI912532_1_2686672_2685488, NZ_KI912532_1_3332689_3331628